Pyruvate metabolism in an organism or community that the file does not name
Subsystem of bin1.mdl (vicru93/Community-scale-metabolic-modelling-in-AD), a genome-scale metabolic model of an organism or community that the file does not name. It holds 8 reactions and 15 genes.
The model file names no subsystems; reactions are grouped by the subsystem or pathway that their identifiers have in BiGG, VMH, KEGG or MetaCyc, so a group may be only a fragment of its pathway.

- NAD + D-Lactaldehyde ⇌ NADH + H+ + 2-Oxopropanal in the cytosol. (R)-Lactaldehyde:NAD+ oxidoreductase (EC 1.1.1.21, 1.1.1.78, 1.1.1.79), encoded by bin1_IDBA_re-assembly_contigs.fa_assembly.RAST.CDS.1149 or bin1_IDBA_re-assembly_contigs.fa_assembly.RAST.CDS.1149.
- (R)-S-Lactoylglutathione ⇌ GSH + 2-Oxopropanal in the cytosol. (R)-S-Lactoylglutathione methylglyoxal-lyase (isomerizing) (EC 4.4.1.5), encoded by bin1_IDBA_re-assembly_contigs.fa_assembly.RAST.CDS.452 and bin1_IDBA_re-assembly_contigs.fa_assembly.RAST.CDS.452_mRNA.
- H2O + Acetylphosphate → Phosphate + Acetate + H+ in the cytosol. Acetyl phosphate phosphohydrolase (EC 3.6.1.7), encoded by bin1_IDBA_re-assembly_contigs.fa_assembly.RAST.CDS.519 and bin1_IDBA_re-assembly_contigs.fa_assembly.RAST.CDS.519_mRNA.
- NADP + L-Malate → NADPH + CO2 + Pyruvate in the cytosol. (S)-Malate:NADP+ oxidoreductase(oxaloacetate-decarboxylating) (EC 1.1.1.40), encoded by bin1_IDBA_re-assembly_contigs.fa_assembly.RAST.CDS.1768 and bin1_IDBA_re-assembly_contigs.fa_assembly.RAST.CDS.1768_mRNA.
- ATP + Phosphate + Pyruvate → PPi + AMP + Phosphoenolpyruvate + 2 H+ in the cytosol. ATP:pyruvate,phosphate phosphotransferase (EC 2.7.9.1), encoded by bin1_IDBA_re-assembly_contigs.fa_assembly.RAST.CDS.1_mRNA and bin1_IDBA_re-assembly_contigs.fa_assembly.RAST.CDS.1863_mRNA and bin1_IDBA_re-assembly_contigs.fa_assembly.RAST.CDS.1 and bin1_IDBA_re-assembly_contigs.fa_assembly.RAST.CDS.1863.
- CoA + Pyruvate → Acetyl-CoA + Formate in the cytosol. Acetyl-CoA:formate C-acetyltransferase (EC 2.3.1.54), encoded by bin1_IDBA_re-assembly_contigs.fa_assembly.RAST.CDS.1791_mRNA and bin1_IDBA_re-assembly_contigs.fa_assembly.RAST.CDS.1990_mRNA and bin1_IDBA_re-assembly_contigs.fa_assembly.RAST.CDS.1791 and bin1_IDBA_re-assembly_contigs.fa_assembly.RAST.CDS.1990.
- L-Lactate → D-Lactate in the cytosol. lactate racemase (EC 5.1.2.1), no gene assigned.
- Pyrroloquinoline-quinone + H2O + Acetaldehyde → PQQH2 + Acetate + H+ in the cytosol. acetaldehyde:pyrroloquinoline-quinone oxidoreductase (EC 1.2.99.3), no gene assigned.

Genes: bin1_IDBA_re-assembly_contigs.fa_assembly.RAST.CDS.1149, bin1_IDBA_re-assembly_contigs.fa_assembly.RAST.CDS.1_mRNA, bin1_IDBA_re-assembly_contigs.fa_assembly.RAST.CDS.1863_mRNA, bin1_IDBA_re-assembly_contigs.fa_assembly.RAST.CDS.1, bin1_IDBA_re-assembly_contigs.fa_assembly.RAST.CDS.1863, bin1_IDBA_re-assembly_contigs.fa_assembly.RAST.CDS.519, bin1_IDBA_re-assembly_contigs.fa_assembly.RAST.CDS.519_mRNA, bin1_IDBA_re-assembly_contigs.fa_assembly.RAST.CDS.1768, bin1_IDBA_re-assembly_contigs.fa_assembly.RAST.CDS.1768_mRNA, bin1_IDBA_re-assembly_contigs.fa_assembly.RAST.CDS.1791_mRNA, bin1_IDBA_re-assembly_contigs.fa_assembly.RAST.CDS.1990_mRNA, bin1_IDBA_re-assembly_contigs.fa_assembly.RAST.CDS.1791, bin1_IDBA_re-assembly_contigs.fa_assembly.RAST.CDS.1990, bin1_IDBA_re-assembly_contigs.fa_assembly.RAST.CDS.452, bin1_IDBA_re-assembly_contigs.fa_assembly.RAST.CDS.452_mRNA